One subsystem of AGORA2 Proteus mirabilis WGLW6, a genome-scale metabolic model of Proteus mirabilis WGLW6, version 2.01: 3 reactions and 5 genes.
Reactions are grouped by the subsystem they have in other AGORA2 strains.

1. 3-Sulfoalanine Carboxy-Lyase, EC 4.1.1.15, 4.1.1.29
   L-cysteate(1-) + H+ => CO2 + Taurine  (cytoplasm)
   Genes: WP_004248575.1

2. L-arginine:taurine amidinotransferase
   L-arginine + Taurine <=> Ornithine + Taurocyamine  (cytoplasm)
   Genes: HMPREF1311_RS12570 or WP_004248961.1 or HMPREF1311_RS14555

3. Hypotaurine:NAD+ Oxidoreductase
   H2O + Hypotaurine + NAD+ <=> H+ + NADH + Taurine  (cytoplasm)
   Genes: WP_004246853.1

Subsystem: Taurine and hypotaurine metabolism